# Homologous recombination - Moraxella catarrhalis BBH18
KEGG pathway mct03440
Organism: Moraxella catarrhalis BBH18 (Prokaryotes > Bacteria > other Gammaproteobacteria > Moraxella)
Genes are placed on KEGG's reference pathway by orthology. The organism may not use every step.
Class: Genetic Information Processing > Replication and repair

[Genes]
* pnp (MCR_1759): polyribonucleotide nucleotidyltransferase [K00962; EC 2.7.7.8]
* ruvC (MCR_1541): crossover junction endodeoxyribonuclease RuvC [K01159; EC 3.1.21.10]
* dnaB (MCR_1035): replicative DNA helicase [K02314; EC 5.6.2.3]
* dnaG (MCR_1054): DNA primase [K02316; EC 2.7.7.101]
* polA (MCR_1683): DNA polymerase I [K02335; EC 2.7.7.7]
* dnaE (MCR_1178): DNA polymerase III subunit alpha [K02337; EC 2.7.7.7]
* dnaN (MCR_0003): DNA polymerase III subunit beta [K02338; EC 2.7.7.7]
* holA (MCR_1297): DNA polymerase III subunit delta [K02340; EC 2.7.7.7]
* holB (MCR_0821): DNA polymerase III subunit delta' [K02341; EC 2.7.7.7]
* dnaX (MCR_1017): DNA polymerase III subunit gamma/tau [K02343; EC 2.7.7.7]
* ssb (MCR_0170): single-strand DNA-binding protein [K03111]
* sbcC (MCR_1346): DNA repair protein SbcC/Rad50 [K03546]
* sbcD (MCR_1345): DNA repair protein SbcD/Mre11 [K03547]
* ruvA (MCR_1027): holliday junction DNA helicase RuvA [K03550]
* ruvB (MCR_0458): holliday junction DNA helicase RuvB [K03551; EC 5.6.2.4]
* recA (MCR_0311): recombination protein RecA [K03553]
* MCR_0310: regulatory protein [K03565]
* recD (MCR_0930): exodeoxyribonuclease V alpha subunit [K03581; EC 3.1.11.5]
* recB (MCR_0929): exodeoxyribonuclease V beta subunit [K03582; EC 3.1.11.5]
* recC (MCR_0895): exodeoxyribonuclease V gamma subunit [K03583; EC 3.1.11.5]
* recO (MCR_1700): DNA repair protein RecO (recombination protein O) [K03584]
* recF (MCR_0004): DNA replication and repair protein RecF [K03629]
* recN (MCR_1852): DNA repair protein RecN (Recombination protein N) [K03631]
* recG (MCR_0098): ATP-dependent DNA helicase RecG [K03655; EC 5.6.2.4]
* priA (MCR_0346): primosomal protein N' (replication factor Y) (superfamily II helicase) [K04066; EC 5.6.2.4]
* recR (MCR_0844): recombination protein RecR [K06187]
* recJ (MCR_0355): single-stranded-DNA-specific exonuclease [K07462; EC 3.1.-.-]
* dnaQ (MCR_0879): ribonuclease HI / DNA polymerase III subunit epsilon [K14159; EC 3.1.26.4, 2.7.7.7]
* MCR_0662: ATP-dependent DNA helicase PIF1 [K15255; EC 5.6.2.3]
